A KEGG organism pathway
Organism: Frankliniella occidentalis (western flower thrips) (Eukaryotes > Animals > Insects > other Insecta)
Projected from a reference pathway through KEGG orthologs, so not all of it need apply to this organism.

## Reaction sequence 1
Step 1: D-Fructose 6-phosphate => D-Glucosamine 6-phosphate. L-Glutamine + D-Fructose 6-phosphate <=> L-Glutamate + D-Glucosamine 6-phosphate (R00768, EC 2.6.1.16). Catalysed by glutamine---fructose-6-phosphate transaminase (isomerizing): 113211806.
Step 2: D-Glucosamine 6-phosphate => N-Acetyl-D-glucosamine 6-phosphate. Acetyl-CoA + D-Glucosamine 6-phosphate <=> CoA + N-Acetyl-D-glucosamine 6-phosphate (R02058, EC 2.3.1.4). Catalysed by glucosamine-phosphate N-acetyltransferase: Gnpnat (113203733).
Step 3: N-Acetyl-D-glucosamine 6-phosphate <=> N-Acetyl-alpha-D-glucosamine 1-phosphate (R08193, EC 5.4.2.3). Catalysed by phosphoacetylglucosamine mutase: nst (113202582).
Step 4: N-Acetyl-alpha-D-glucosamine 1-phosphate => UDP-N-acetyl-alpha-D-glucosamine. UTP + N-Acetyl-alpha-D-glucosamine 1-phosphate <=> Diphosphate + UDP-N-acetyl-alpha-D-glucosamine (R00416, EC 2.7.7.23). Catalysed by UDP-N-acetylglucosamine/UDP-N-acetylgalactosamine diphosphorylase: mmy (113212591).

## Reaction sequence 2 (genes listed for only part of it)
Step 1: alpha-D-Glucose => alpha-D-Glucose 6-phosphate. ATP + alpha-D-Glucose <=> ADP + alpha-D-Glucose 6-phosphate (R01786, EC 2.7.1.1). Catalysed by hexokinase: 113205114.
Step 2: alpha-D-Glucose 6-phosphate => D-Glucose 1-phosphate. D-Glucose 1-phosphate <=> alpha-D-Glucose 6-phosphate (R00959, EC 5.4.2.2). Catalysed by phosphoglucomutase: Pgm1 (113216737); phosphoglucomutase / phosphopentomutase: Pgm2a (113202846).
Step 3: D-Glucose 1-phosphate => UDP-glucose. Reaction R00289. No gene is listed for this step.

## Reaction sequence 3
Step 1: alpha-D-Galactose => alpha-D-Galactose 1-phosphate. ATP + alpha-D-Galactose <=> ADP + alpha-D-Galactose 1-phosphate (R01092, EC 2.7.1.6). Catalysed by galactokinase: 113212348.
Step 2: alpha-D-Galactose 1-phosphate => UDP-alpha-D-galactose. UDP-glucose + alpha-D-Galactose 1-phosphate <=> D-Glucose 1-phosphate + UDP-alpha-D-galactose (R00955, EC 2.7.7.12). Catalysed by UDPglucose--hexose-1-phosphate uridylyltransferase: Galt (113204797).

## Reaction sequence 4
Step 1: GDP-mannose => GDP-4-dehydro-6-deoxy-D-mannose. GDP-mannose <=> GDP-4-dehydro-6-deoxy-D-mannose + H2O (R00888, EC 4.2.1.47). Catalysed by GDPmannose 4,6-dehydratase: Gmd (113209921).
Step 2: GDP-4-dehydro-6-deoxy-D-mannose => GDP-L-fucose. GDP-L-fucose + NADP+ <=> GDP-4-dehydro-6-deoxy-D-mannose + NADPH + H+ (R05692, EC 1.1.1.271). Catalysed by GDP-L-fucose synthase: Gmer (113210564).

## Reaction sequence 5 (genes listed for only part of it)
Step 1: D-Mannose => D-Mannose 6-phosphate. ATP + D-Mannose <=> ADP + D-Mannose 6-phosphate (R01326, EC 2.7.1.1). Catalysed by hexokinase: 113205114.
Step 2: D-Mannose 6-phosphate <=> D-Mannose 1-phosphate (R01818, EC 5.4.2.8). Catalysed by phosphomannomutase: Pmm2 (113211607).
Step 3: D-Mannose 1-phosphate => GDP-mannose. Reaction R00885. No gene is listed for this step.

## Reaction sequence 6 (genes listed for only part of it)
Step 1: UDP-glucose => UDP-glucuronate. UDP-glucose + H2O + 2 NAD+ <=> UDP-glucuronate + 2 NADH + 2 H+ (R00286, EC 1.1.1.22). Catalysed by UDPglucose 6-dehydrogenase: sgl (113203069).
Step 2: UDP-glucuronate => UDP-D-xylose. UDP-glucuronate <=> UDP-D-xylose + CO2 (R01384, EC 4.1.1.35). Catalysed by UDP-glucuronate decarboxylase: Uxs (113209918).
Step 3: UDP-D-xylose <=> UDP-L-arabinose. Reaction R01473. No gene is listed for this step.

## Further reactions
- N-Acetyl-D-mannosamine 6-phosphate => N-Acetylneuraminate 9-phosphate. N-Acetylneuraminate 9-phosphate + Orthophosphate <=> N-Acetyl-D-mannosamine 6-phosphate + Phosphoenolpyruvate + H2O (R04435, EC 2.5.1.56, 2.5.1.57). Catalysed by sialic acid synthase: NANS (113212662).
- N-Acetylneuraminate 9-phosphate => N-Acetylneuraminate. N-Acetylneuraminate 9-phosphate + H2O <=> N-Acetylneuraminate + Orthophosphate (R01805, EC 3.1.3.29). Catalysed by N-acylneuraminate-9-phosphatase: 113216687.
- D-Fructose 6-phosphate <=> D-Mannose 6-phosphate. D-Mannose 6-phosphate <=> D-Fructose 6-phosphate (R00772, EC 5.3.1.8). Catalysed by mannose-6-phosphate isomerase: Mpi (113206434).
- N-Acetyl-alpha-D-galactosamine 1-phosphate => UDP-N-acetyl-D-galactosamine. UTP + N-Acetyl-alpha-D-galactosamine 1-phosphate <=> Diphosphate + UDP-N-acetyl-D-galactosamine (R10183, EC 2.7.7.83). Catalysed by UDP-N-acetylglucosamine/UDP-N-acetylgalactosamine diphosphorylase: mmy.
- D-Mannose 6-phosphate => 3-Deoxy-D-glycero-D-galacto-non-2-ulopyranosonate 9-phosphate. Phosphoenolpyruvate + D-Mannose 6-phosphate + H2O <=> 3-Deoxy-D-glycero-D-galacto-non-2-ulopyranosonate 9-phosphate + Orthophosphate (R11439, EC 2.5.1.132). Catalysed by sialic acid synthase: NANS.
- N-Acetyl-D-glucosamine => N-Acetyl-D-glucosamine 6-phosphate. ATP + N-Acetyl-D-glucosamine <=> ADP + N-Acetyl-D-glucosamine 6-phosphate (R01201, EC 2.7.1.59). Catalysed by N-acetylglucosamine kinase: 113208039.
- alpha-D-Glucose 6-phosphate <=> D-Fructose 6-phosphate (R13199, EC 5.3.1.9). Catalysed by glucose-6-phosphate isomerase: Pgi (113209585).
- D-Fructose => D-Fructose 6-phosphate. ATP + D-Fructose <=> ADP + D-Fructose 6-phosphate (R00760, EC 2.7.1.1). Catalysed by hexokinase: 113205114.
- D-Glucosamine => D-Glucosamine 6-phosphate. ATP + D-Glucosamine <=> ADP + D-Glucosamine 6-phosphate (R01961, EC 2.7.1.1). Catalysed by hexokinase: 113205114.
- N-Acetyl-D-galactosamine => N-Acetyl-alpha-D-galactosamine 1-phosphate. N-Acetyl-D-galactosamine + ATP <=> N-Acetyl-alpha-D-galactosamine 1-phosphate + ADP (R08967, EC 2.7.1.157). Catalysed by N-acetylgalactosamine kinase: Galk (113204934).

This pathway is Biosynthesis of nucleotide sugars - Frankliniella occidentalis (western flower thrips).
KEGG pathway foc01250
Class: Pathway map

## Modules complete in this genome
- UDP-Glc biosynthesis, Glc => UDP-Glc (M00549)
- UDP-Gal biosynthesis, Gal => UDP-Gal (M00554)
- UDP-GlcNAc biosynthesis, eukaryotes, Fru-6P => UDP-GlcNAc (M00892)
- GDP-L-Fuc biosynthesis, GDP-Man => GDP-L-Fuc (M01016)
- UDP-GlcNAc biosynthesis, GlcNAc => UDP-GlcNAc (M01003)
- GDP-Man biosynthesis, Man => GDP-Man (M01015)
- GDP-Man biosynthesis, Fru-6P => GDP-Man (M01000)
